One subsystem of 16bestgem Thalassiosira pseudonana, a genome-scale metabolic model of Thalassiosira pseudonana: 3 reactions and 1 gene.

reaction | equation | compartment | EC | gene rule | PMID
3'-phospho-5'-adenylyl sulfate:[dermatan]-N-acetyl-D-galactosamine 4-sulfotransferase | dermatan-[core protein] + 3'-phosphoadenylyl-sulfate → [dermatan sulfate] containing 4-O-sulfo-N-acetyl-D-galactosamine + adenosine 3',5'-bisphosphate + H+ | cytosol | - | THAPS_23605 | -
RXN-22504 | 3'-phosphoadenylyl-sulfate + [dermatan-sulfate] containing 2-O-sulfo-α-L-iduronate → H+ + dermatan sulfate containing 4-O-sulfo-N-acetyl-D-galactosamine and L-iduronate 2-O-sulfate + adenosine 3',5'-bisphosphate | cytosol | - | THAPS_23605 | -
3'-phosphoadenylyl-sulfate:[dermatan]-4-O-sulfo-N-acetyl-D-galactosamine 6-O-sulfotransferase | dermatan sulfate containing 4-O-sulfo-N-acetyl-D-galactosamine and L-iduronate 2-O-sulfate + 3'-phosphoadenylyl-sulfate → dermatan sulfate containing 4,6-di-O-sulfo-N-acetyl-D-galactosamine and L-iduronate 2-O-sulfate + adenosine 3',5'-bisphosphate + H+ | cytosol | - | THAPS_23605 | -

Subsystem: dermatan sulfate biosynthesis